Phosphatidylcholine Biosynthesis PC(22:6(4Z,7Z,10Z,13Z,16Z,19Z)/16:0) (SMP0131286, PW132954)

Organism: Mus musculus
Category: Metabolite Pathway / Metabolic
Propagated by homology from PW015843

Summary:
Phosphatidylcholines (PC) are a class of phospholipids that incorporate a phosphocholine headgroup into a diacylglycerol backbone. They are the most abundant phospholipid in eukaryotic cell membranes and has both structural and signalling roles. In eukaryotes, there exist two phosphatidylcholine biosynthesis pathways: the Kennedy pathway and the methylation pathway. The Kennedy pathway begins with the direct phosphorylation of free choline into phosphocholine followed by conversion into CDP-choline and subsequently phosphatidylcholine. It is the major synthesis route in animals. The methylation pathway involves the 3 successive methylations of phosphatidylethanolamine to form phosphatidylcholine. The first reaction of the Kennedy pathway involves the cytosol-localized enzyme choline/ethanolamine kinase catalyzing the conversion of choline into phosphocholine. Second, choline-phosphate cytidylyltransferase, localized to the endoplasmic reticulum membrane, catalyzes the conversion of phosphocholine to CDP-choline. Last, choline/ethanolaminephosphotransferase catalyzes phosphatidylcholine biosynthesis from CDP-choline. It requires either magnesium or manganese ions as cofactors. A parallel Kennedy pathway forms phosphatidylethanolamine from ethanolamine - the only difference being a different enzyme, ethanolamine-phosphate cytidylyltransferase, catalyzing the second step. Phosphatidylethanolamine is also synthesized from phosphatidylserine in the mitochondrial membrane by phosphatidylserine decarboxylase. Phosphatidylethanolamine funnels into the methylation pathway in which phosphatidylethanolamine N-methyltransferase (PEMT) then catalyzes three sequential N-methylation steps to convert phosphatidylethanolamine to phosphatidylcholine. PEMT uses S-adenosyl-L-methionine as a methyl donor.

Reactions among these elements:
1. Ethanolamine + Adenosine triphosphate => O-Phosphoethanolamine + Adenosine diphosphate + Hydrogen Ion; catalysed by Choline/ethanolamine kinase (Chka)
2. Cytidine triphosphate + O-Phosphoethanolamine => Pyrophosphate + CDP-ethanolamine; catalysed by Ethanolamine-phosphate cytidylyltransferase (Pcyt2)
3. CDP-ethanolamine + DG(22:6(4Z,7Z,10Z,13Z,16Z,19Z)/16:0/0:0) => Cytidine monophosphate + PE(22:6(4Z,7Z,10Z,13Z,16Z,19Z)/16:0); catalysed by Choline/ethanolaminephosphotransferase
4. S-Adenosylmethionine + PE(22:6(4Z,7Z,10Z,13Z,16Z,19Z)/16:0) => S-Adenosylhomocysteine + PE-NMe(22:6(4Z,7Z,10Z,13Z,16Z,19Z)/16:0); catalysed by Phosphatidylethanolamine N-methyltransferase
5. PE-NMe(22:6(4Z,7Z,10Z,13Z,16Z,19Z)/16:0) + S-Adenosylmethionine => PE-NMe2(22:6(4Z,7Z,10Z,13Z,16Z,19Z)/16:0) + S-Adenosylhomocysteine; catalysed by Phosphatidylethanolamine N-methyltransferase
6. S-Adenosylmethionine + PE-NMe2(22:6(4Z,7Z,10Z,13Z,16Z,19Z)/16:0) => S-Adenosylhomocysteine + PC(22:6(4Z,7Z,10Z,13Z,16Z,19Z)/16:0); catalysed by Phosphatidylethanolamine N-methyltransferase
7. Choline + Adenosine triphosphate => Phosphorylcholine + Adenosine diphosphate; catalysed by Choline/ethanolamine kinase (Chka)
8. Phosphorylcholine + Cytidine triphosphate + Hydrogen Ion => CDP-Choline + Pyrophosphate; catalysed by Choline-phosphate cytidylyltransferase (Pcyt1a)
9. CDP-Choline + DG(22:6(4Z,7Z,10Z,13Z,16Z,19Z)/16:0/0:0) => Cytidine monophosphate + Hydrogen Ion + PC(22:6(4Z,7Z,10Z,13Z,16Z,19Z)/16:0); catalysed by Choline/ethanolaminephosphotransferase
10. PS(22:6(4Z,7Z,10Z,13Z,16Z,19Z)/16:0) => PE(22:6(4Z,7Z,10Z,13Z,16Z,19Z)/16:0) + Carbon dioxide; catalysed by Phosphatidylserine decarboxylase

Proteins:
Ethanolamine-phosphate cytidylyltransferase (Pcyt2, Q922E4); Phosphatidylethanolamine N-methyltransferase (Pemt, Q61907); Phosphatidylethanolamine N-methyltransferase (Pemt, Q8R0I1); Choline-phosphate cytidylyltransferase; Choline/ethanolamine kinase; Choline/EthanolaminePhosphoTransferase

Genes in the diagram:
Chka, Cept1

Metabolites:
Adenosine diphosphate; Adenosine triphosphate; Carbon dioxide; CDP-Choline; CDP-ethanolamine; Choline; Cytidine monophosphate; Cytidine triphosphate; DG(22:6(4Z,7Z,10Z,13Z,16Z,19Z)/16:0/0:0); Ethanolamine; Hydrogen Ion; O-Phosphoethanolamine; PC(22:6(4Z,7Z,10Z,13Z,16Z,19Z)/16:0); PE(22:6(4Z,7Z,10Z,13Z,16Z,19Z)/16:0); PE-NMe(22:6(4Z,7Z,10Z,13Z,16Z,19Z)/16:0); PE-NMe2(22:6(4Z,7Z,10Z,13Z,16Z,19Z)/16:0); Phosphorylcholine; PS(22:6(4Z,7Z,10Z,13Z,16Z,19Z)/16:0); Pyrophosphate; S-Adenosylhomocysteine; S-Adenosylmethionine

References:
PMID 8307580, PMID 7918629, PMID 9148929, PMID 15489334, PMID 21183079, PMID 9714798, PMID 10706593, PMID 19468303